Alternate Carbon and Nitrogen source, Dipeptide Metabolism in an organism or community that the file does not name
Subsystem of P3_B5 (Mvgnu/glyclact), a genome-scale metabolic model of an organism or community that the file does not name. It holds 13 reactions and 1 gene.
The model file names no subsystems; reactions are grouped by the subsystem or pathway that their identifiers have in BiGG, VMH, KEGG or MetaCyc, so a group may be only a fragment of its pathway.

- L alaninylhistidine + H2O → L-Alanine + L-Histidine in the cytosol. Aminopeptidase  Ala His, encoded by LMKPPEFF_05590.
- L alaninylleucine + H2O → L-Alanine + L-Leucine in the cytosol. Aminopeptidase  Ala Leu, encoded by LMKPPEFF_05590.
- H2O + Leucylleucine ⇌ 2 L-Leucine in the cytosol. Hydrolysis of Leucylleucine in the small intestine for cellular uptake (EC 3.4.13), encoded by LMKPPEFF_05590.
- L alaninylthreonine + H2O → L-Alanine + L-Threonine in the cytosol. Aminopeptidase  Ala Thr, encoded by LMKPPEFF_05590.
- L alaninyltryptophan + H2O → L-Alanine + L-Tryptophan in the cytosol. Aminopeptidase  Ala Trp, encoded by LMKPPEFF_05590.
- L glycinylglutamine + H2O → L-Glutamine + Glycine in the cytosol. Aminopeptidase  Gly Gln, encoded by LMKPPEFF_05590.
- L glycinylglutamate + H2O → L-Glutamate + Glycine in the cytosol. Aminopeptidase  Gly Glu, encoded by LMKPPEFF_05590.
- L Glycinylmethionine + H2O → Glycine + L-Methionine in the cytosol. Aminopeptidase  Gly Met, encoded by LMKPPEFF_05590.
- L glycinylserine + H2O → Glycine + L-Serine in the cytosol. Aminopeptidase  Gly Ser, encoded by LMKPPEFF_05590.
- H2O + L histidinylglycine → Glycine + L-Histidine in the cytosol. Aminopeptidase  His Gly, encoded by LMKPPEFF_05590.
- H2O + L histidinylhistidine → 2 L-Histidine in the cytosol. Aminopeptidase  His His, encoded by LMKPPEFF_05590.
- Glycylglycine + H2O → 2 Glycine in the cytosol. Hydrolysis of glycylycine for uptake, encoded by LMKPPEFF_05590.
- Glycylphenylalanine + H2O → Glycine + L-Phenylalanine in the cytosol. Hydrolysis of glycylphenylalanine (EC 3.4.11.2), encoded by LMKPPEFF_05590.